Phosphatidylethanolamine Biosynthesis PE(20:4(5Z,8Z,11Z,14Z)/14:0) (PW168632)

Organism: Rattus norvegicus
Category: Metabolic
Propagated by homology from PW016420

Summary:
Phosphatidylethanolamines (PE) are a class of phospholipids that incorporate a phosphoric acid headgroup into a diacylglycerol backbone. They are the second most abundant phospholipid in eukaryotic cell membranes, and contrary to phosphatidylcholine, it is concentrated with phosphatidylserine in the cell membrane's inner leaflet. In Homo sapiens, there exist two phosphatidylethanolamine biosynthesis pathways. In the visualization, all enzymes that are dark green in colour are membrane-localized. The first pathway synthesizes phosphatidylethanolamine from ethanolamine via the Kennedy pathway. First, the cytosol-localized enzyme choline/ethanolamine kinase catalyzes the conversion of choline into phosphocholine. Second, choline-phosphate cytidylyltransferase, localized to the endoplasmic reticulum membrane, catalyzes the conversion of phosphocholine to CDP-choline. Last, choline/ethanolaminephosphotransferase catalyzes phosphatidylcholine biosynthesis from CDP-choline. It requires either magnesium or manganese ions as cofactors. Phosphatidylethanolamine is also synthesized from phosphatidylserine at the mitochondrial inner membrane by phosphatidylserine decarboxylase. Phosphatidylserine, itself, is synthesized using a base-exchange reaction with phosphatidylcholine. This reaction is catalyzed by phosphatidylserine synthase which is located in the endoplasmic reticulum membrane.

Proteins:
Choline/ethanolamine kinase; Choline-phosphate cytidylyltransferase B; PhosphatidylSerine SYnthase; Choline/EthanolaminePhosphoTransferase

Genes in the diagram:
Etnk2, Pcyt1b, Ptdss1, Pisd, Selenoi

Metabolites:
Adenosine diphosphate; Adenosine triphosphate; Carbon dioxide; CDP-ethanolamine; Choline; Cytidine monophosphate; Cytidine triphosphate; DG(20:4(5Z,8Z,11Z,14Z)/14:0/0:0); Ethanolamine; Hydrogen Ion; L-Serine; O-Phosphoethanolamine; PC(20:4(5Z,8Z,11Z,14Z)/14:0); PE(20:4(5Z,8Z,11Z,14Z)/14:0); Phosphatidylcholine; PS(20:4(5Z,8Z,11Z,14Z)/14:0); Pyrophosphate

Reactions among these elements:
1. Ethanolamine + Adenosine triphosphate => O-Phosphoethanolamine + Adenosine diphosphate + Hydrogen Ion; enzyme: Choline/ethanolamine kinase (Chka)
2. CDP-ethanolamine + DG(20:4(5Z,8Z,11Z,14Z)/14:0/0:0) => Cytidine monophosphate + PE(20:4(5Z,8Z,11Z,14Z)/14:0); enzyme: Choline/ethanolaminephosphotransferase
3. PC(20:4(5Z,8Z,11Z,14Z)/14:0) + L-Serine => Choline + PS(20:4(5Z,8Z,11Z,14Z)/14:0); enzyme: Phosphatidylserine synthase
4. PS(20:4(5Z,8Z,11Z,14Z)/14:0) => PE(20:4(5Z,8Z,11Z,14Z)/14:0) + Carbon dioxide; enzyme: Phosphatidylserine decarboxylase